AGORA2 Helicobacter pylori CPY6081: Bile acid metabolism
Organism: Helicobacter pylori CPY6081
3 reactions and 1 gene.
Reactions are grouped by the subsystem they have in other AGORA2 strains.

reaction | equation | compartment | EC | gene rule | PMID
DHOCEHL: 7alpha,12alpha-dihydroxy-3-oxochol-4-enoate hydro-lyase | 7alpha,12alpha-Dihydroxy-3-oxochol-4-enoate <=> H2O + 12alpha-Hydroxy-3-oxochola-4,6-dienoate | cytoplasm | - | WP_000955679.1 | -
GDCABSHepp: Glycodeoxycholate hydrolysis by bile salt hydrolase (EC 3.5.1.24), periplasmatic | Glycodeoxycholic Acid + H2O => deoxycholic acid + Glycine + H+ | periplasm | - | - | -
TDCABSHepp: Taurodeoxycholate hydrolysis by bile salt hydrolase (EC 3.5.1.24), periplasmatic | H2O + Taurodeoxycholic acid => deoxycholic acid + Taurine | periplasm | - | - | -